Pathway: Sulfur cycle - Roseomonas sp. FDAARGOS_362
KEGG pathway ros01320
Organism: Roseomonas sp. FDAARGOS_362 (Prokaryotes > Bacteria > Alphaproteobacteria > Roseomonas)
Derived from the reference map by orthology, which does not show that the pathway is active here.
Class: Pathway map

Reactions
* Sulfite => Hydrogen sulfide. Hydrogen sulfide + 3 NADP+ + 3 H2O <=> Sulfite + 3 NADPH + 3 H+ (R00858, EC 1.8.1.2). Catalysed by sulfite reductase (NADPH) flavoprotein alpha-component: CTJ15_12705.
* Hydrogen sulfide => L-Cysteine. O-Acetyl-L-serine + Hydrogen sulfide <=> L-Cysteine + Acetate (R00897, EC 2.5.1.47). Catalysed by cysteine synthase: CTJ15_11295, cysK (CTJ15_13490), cysK (CTJ15_20125).

Other genes on the map
* CTJ15_13475: NADPH-dependent assimilatory sulfite reductase hemoprotein subunit [K00392; EC 1.8.7.1]

Modules complete in this genome
* Cysteine biosynthesis, serine => cysteine (M00021)
